One subsystem of agita_genomic (mishakula-group/Dechloromonas_agitata_GSM), a genome-scale metabolic model of an organism or community that the file does not name: 5 reactions and 1 gene.

- L-Glutamine-c0 ⇌ D-Glutamine in the cytosol. glutamine racemase (EC 5.1.1.10, 5.1.1.1), encoded by NZ_KI912532_1_2564372_2565454.
- L-Serine-c0 ⇌ D-Serine-c0 in the cytosol. serine racemase (EC 5.1.1.10, 5.1.1.1), encoded by NZ_KI912532_1_2564372_2565454.
- Ornithine-c0 ⇌ D-Ornithine-c0 in the cytosol. ornithine racemase (EC 5.1.1.10, 5.1.1.1), encoded by NZ_KI912532_1_2564372_2565454.
- L-Cysteine-c0 ⇌ D-Cysteine-c0 in the cytosol. 2-Amino-3-mercaptopropionic acid racemase (EC 5.1.1.10, 5.1.1.1), encoded by NZ_KI912532_1_2564372_2565454.
- L-Amino acid ⇌ D-Amino acid in the cytosol. amino-acid racemase (EC 5.1.1.10, 5.1.1.1), encoded by NZ_KI912532_1_2564372_2565454.

Subsystem: staphylopine biosynthesis